Generic genome-scale metabolic model of Homo sapiens (saracardoso/Metabolic_Models): Pentose phosphate pathway
Organism: Homo sapiens
29 reactions and 29 genes.

reaction | equation | compartment | EC | gene rule | PMID
HMR_4351 | ribose-5-phosphate <-> ribulose-5-phosphate | endoplasmic reticulum | 5.3.1.6 | RPIA | 14690456, 14988808, 15234337, 2843500
HMR_4354 | ribose-1-phosphate <-> ribose-5-phosphate | cytosol | 5.4.2.2, 5.4.2.7 | PGM1 or PGM2 | 14953458, 3023765, 5769188, 8050998
HMR_4052 | ATP + ribose-5-phosphate -> AMP + H+ + PRPP | cytosol | 2.7.6.1 | PRPS2 or PRPS1 or PRPS1L1 | 11101685, 7572345
HMR_4350 | ADP + H+ + ribose-5-phosphate <-> ATP + ribose | cytosol | 2.7.1.15 | BABAM2 or RBKS | 13295274, 17618002
HMR_4841 | H+ + NADH + ribose <-> NAD+ + ribitol | cytosol | 1.2.1.5 | ALDH3B1 or ALDH3A1 or ALDH3B2 or ALDH1A3 | 15234337
HMR_4352 | ribose-5-phosphate <-> ribulose-5-phosphate | cytosol | 5.3.1.6 | RPIA | 14690456, 14988808, 15234337, 2843500
HMR_4477 | D-xylulose-5-phosphate <-> ribulose-5-phosphate | cytosol | 5.1.3.1 | RPE or RPEL1 | 15234337, 234468, 2843500
Ribulose 5-Phosphate 3-Epimerase | 2 ribulose-5-phosphate <-> 2 D-xylulose-5-phosphate | cytosol | 5.1.3.1 | RPE | 4382012, 13575411
HMR_4404 | D-xylulose-5-phosphate + erythrose-4-phosphate <-> fructose-6-phosphate + GAP | cytosol | 2.2.1.1 | TKTL1 or TKTL2 or TKT | 234468, 2495942, 2843500, 3089282, 5141430, 7115375, 7154948, 9924800
HMR_4565 | GAP + sedoheptulose-7-phosphate <-> erythrose-4-phosphate + fructose-6-phosphate | cytosol | 2.2.1.2 | TALDO1 | 8549825
HMR_4398 | 2-deoxy-D-ribose-5-phosphate <-> acetaldehyde + GAP | cytosol | 4.1.2.4 | DERA | 4989681, 9226884
HMR_4501 | D-xylulose-5-phosphate + ribose-5-phosphate <-> GAP + sedoheptulose-7-phosphate | cytosol | 2.2.1.1 | TKTL1 or TKTL2 or TKT | 13385248, 2495942
HMR_4567 | ADP + H+ + sedoheptulose-1,7-bisphosphate <-> ATP + sedoheptulose-7-phosphate | cytosol | 2.7.1.11 | PFKP or PFKL or PFKM | 4084320, 4272358
HMR_4568 | H+ + sedoheptulose-1,7-bisphosphate + UDP <-> sedoheptulose-7-phosphate + UTP | cytosol | 2.7.1.11 | PFKP or PFKL or PFKM | 11945275
HMR_4710 | 2-deoxy-D-ribose-1-phosphate <-> 2-deoxy-D-ribose-5-phosphate | cytosol | 5.4.2.7 | PGM2 or ST20 | 3023765
HMR_8074 | ATP + deoxyribose -> 2-deoxy-D-ribose-5-phosphate + ADP + H+ | cytosol | 2.7.1.15 | BABAM2 or RBKS | -
L-Arabinitol 4-Dehydrogenase | NAD+ + D-Arabitol <-> H+ + L-xylulose + NADH | cytosol | 3.1.1.4 | - | 16435225
Hydrolysis of Glycylphenylalanine | H2O + Glycyl-Phenylalanine <-> glycine + phenylalanine | cytosol | 3.4.11.2, 3.4.13 | - | -
HMR_4304 | glucose-6-phosphate + NADP+ -> glucono-1,5-lactone-6-phosphate + H+ + NADPH | endoplasmic reticulum | 1.1.1.49 | G6PD | 15774558, 16756494, 2753047, 4169027
HMR_4623 | glucono-1,5-lactone-6-phosphate + H2O -> 6-phospho-D-gluconate + H+ | endoplasmic reticulum | 3.1.1.31 | H6PD or PGLS | 3858849, 3932573, 6852020, 971315
HMR_4473 | 6-phospho-D-gluconate + NADP+ -> CO2 + NADPH + ribulose-5-phosphate | endoplasmic reticulum | 1.1.1.44 | PGD | 12398160, 1504088, 15558954, 16756494, 2753047, 3943305, 6212636, 7194116, 7225115, 7623792
HMR_8653 | glucono-1,5-lactone-6-phosphate + H+ + NADH <-> glucose-6-phosphate + NAD+ | endoplasmic reticulum | 3.1.1.31 | H6PD or PGLS | -
HMR_4306 | glucono-1,5-lactone-6-phosphate + H+ + NADPH <-> glucose-6-phosphate + NADP+ | cytosol | 1.1.1.49 | G6PD | 15774558, 16756494, 2753047, 4169027
Glucose 6-Phosphate Dehydrogenase | 3 glucose-6-phosphate + 3 NADP+ -> 3 glucono-1,5-lactone-6-phosphate + 3 H+ + 3 NADPH | cytosol | - | G6PD | 4382012, 13575411
HMR_4625 | glucono-1,5-lactone-6-phosphate + H2O -> 6-phospho-D-gluconate + H+ | cytosol | 3.1.1.31 | H6PD or PGLS | 3858849, 3932573, 6852020, 971315
HMR_4474 | 6-phospho-D-gluconate + NADP+ -> CO2 + NADPH + ribulose-5-phosphate | cytosol | 1.1.1.44 | PGD | 12398160, 1504088, 15558954, 16756494, 2753047, 3943305, 6212636, 7194116, 7225115, 7623792
HMR_4476 | 6-phospho-D-gluconate + ADP + H+ <-> ATP + D-gluconic acid | cytosol | 2.3.1.57 | SAT1 or SAT2 | 10978316
Phosphogluconate Dehydrogenase | 3 6-phospho-D-gluconate + 3 NADP+ -> 3 CO2 + 3 NADPH + 3 ribulose-5-phosphate | cytosol | 1.1.1.44 | PGD | 4382012, 13575411
6-Phosphogluconolactonase | 3 glucono-1,5-lactone-6-phosphate + 3 H2O -> 3 6-phospho-D-gluconate + 3 H+ | cytosol | 3.1.1.31 | PGLS | 4382012, 13575411

Genes: PRPS2, PRPS1, PRPS1L1, G6PD, BABAM2, RBKS, RPIA, PGM1, PGM2, DERA, TKTL1, TKTL2, TKT, PGD, SAT1, SAT2, RPE, RPEL1, TALDO1, PFKP, PFKL, PFKM, H6PD, PGLS, ST20, ALDH3B1, ALDH3A1, ALDH3B2, ALDH1A3